protein (wtscott31/megasphaera-mjr8396c-gem): bile acids deconjugation
Organism: an organism or community that the file does not name
6 reactions and 1 gene.

1. Taurocholate amidohydrolase, EC 3.5.1.74
   H2O + Taurocholate -> Taurine + Cholate  (extracellular space)
   Genes: WP_033499490.1

2. Glycochenodeoxycholate amidohydrolase, EC 3.5.1.24
   H2O + Glycochenodeoxycholate -> Glycine + Chenodiol  (extracellular space)
   Genes: WP_033499490.1

3. chenodeoxycholoyltaurine amidohydrolase, EC 3.5.1.74
   H2O + Taurochenodeoxycholate -> Taurine + Chenodiol  (extracellular space)
   Genes: WP_033499490.1

4. Glycodeoxycholate amidohydrolase, EC 3.5.1.24
   H2O + Glycodeoxycholate <-> Glycine + Deoxycholate  (cytosol)
   Genes: WP_033499490.1

5. Taurodeoxycholate amidohydrolase, EC 3.5.1.74
   H2O + Taurodeoxycholate <-> Taurine + Deoxycholate  (cytosol)
   Genes: WP_033499490.1

6. Glycocholate amidohydrolase, EC 3.5.1.24
   H2O + Glycocholate -> Cholate + Glycine  (extracellular space)
   Genes: WP_033499490.1